One subsystem of 23974 (SBRG/Pseudomonas_putida_GEMs), a genome-scale metabolic model of an organism or community that the file does not name: 3 reactions and 6 genes.
The model file names no subsystems; reactions are grouped by the subsystem or pathway that their identifiers have in BiGG, VMH, KEGG or MetaCyc, so a group may be only a fragment of its pathway.

- Acetoacetate + Succinyl-CoA → Acetoacetyl-CoA + Succinate in the cytosol. 3 oxoacid CoA transferase Succinyl CoA acetoacetate (EC 2.8.3.5), encoded by PP_3122 and PP_3123.
- Gamma-hydroxybutyrate + Succinyl-CoA ⇌ 4-Hydroxybutanoyl-CoA + Succinate in the cytosol. 3-oxoacid CoA-transferase (Succinyl-CoA: 4-hydroxybutanoate), encoded by Gmet_2054 or Gmet_3294 or Gmet_3304.
- H+ + NADPH + Succinic semialdehyde ⇌ Gamma-hydroxybutyrate + NADP+ in the cytosol. Gamma-hydroxybutyrate dehydrogenase (NADPH) (EC 1.1.1.-), encoded by ghr.

Subsystem: Central Metabolism